One subsystem of bigg_universe (cdanielmachado/carveme), a genome-scale metabolic model of an organism or community that the file does not name: 54 reactions.
The model file names no subsystems; reactions are grouped by the subsystem or pathway that their identifiers have in BiGG, VMH, KEGG or MetaCyc, so a group may be only a fragment of its pathway.

reaction | equation | compartment | EC | gene rule | PMID
ARI | 5-phosphoarabinose pyrophosphate ⇌ 5-Phospho-alpha-D-ribose 1-diphosphate | cytosol | - | - | -
DCPT2 | 5-phosphoarabinose pyrophosphate + (E,E,E,E,E,E,E,Z,Z) decaprenyl phosphate ⇌ Decaprenylphosphoryl-beta-D-5-phosphoarabinofuranose + Diphosphate | cytosol | - | - | -
DCPDPP2 | Decaprenylphosphoryl-beta-D-5-phosphoarabinofuranose + H2O ⇌ Decaprenylphosphoryl-beta-D-arabinofuranose + Phosphate | cytosol | - | - | -
FACOALPHDCA | ATP + CoA + Phenol palmitic acid ⇌ AMP + Phenol palmitic coenzyme A + Diphosphate | cytosol | - | - | -
FASm1601 | 3 H+ + Hexadecanoate (n-C16:0) + (S)-Methylmalonyl-CoA + 2 NADPH ⇌ CO2 + CoA + H2O + Methyl octadecanoate + 2 NADP+ | cytosol | - | - | -
FASm1801 | 3 H+ + Methyl octadecanoate + (S)-Methylmalonyl-CoA + 2 NADPH ⇌ CO2 + CoA + Di-methyl arachic acid + H2O + 2 NADP+ | cytosol | - | - | -
FASm2001 | Di-methyl arachic acid + 3 H+ + (S)-Methylmalonyl-CoA + 2 NADPH ⇌ CO2 + CoA + H2O + 2 NADP+ + Tri-methyl behenic acid | cytosol | - | - | -
FASm2201 | 3 H+ + (S)-Methylmalonyl-CoA + 2 NADPH + Tri-methyl behenic acid ⇌ CO2 + CoA + H2O + 2 NADP+ + Tri-methyl lignoceric acid | cytosol | - | - | -
FASm2401 | 3 H+ + (S)-Methylmalonyl-CoA + 2 NADPH + Tri-methyl lignoceric acid ⇌ CO2 + CoA + H2O + 2 NADP+ + Penta-methyl hexacosanoate | cytosol | - | - | -
FASm2601 | 3 H+ + (S)-Methylmalonyl-CoA + 2 NADPH + Penta-methyl hexacosanoate ⇌ CO2 + CoA + H2O + Hexa-methyl octacosanoate + 2 NADP+ | cytosol | - | - | -
FASm2801 | 3 H+ + Hexa-methyl octacosanoate + (S)-Methylmalonyl-CoA + 2 NADPH ⇌ CO2 + CoA + H2O + Hepta-methyl triacontanoic acid (C30:0, plus 7 methyl branches) + 2 NADP+ | cytosol | - | - | -
FASm3001 | 3 H+ + Hepta-methyl triacontanoic acid (C30:0, plus 7 methyl branches) + (S)-Methylmalonyl-CoA + 2 NADPH ⇌ CO2 + CoA + H2O + 2 NADP+ + Octa-methyl dotriacontanoic acid (C32:0 with 7 methyl branches) | cytosol | - | - | -
TATS | 4 H+ + Hexadecanoate (n-C16:0) + Hepta-methyl triacontanoic acid (C30:0, plus 7 methyl branches) + 2 Octa-methyl tetracontatricosanoic acid (C34:0, 8 methyl-branched carbons) + Trehalose ⇌ 4 H2O + Tetra-acyl trehalose | cytosol | - | - | -
TATSO | 4 H+ + Hexadecanoate (n-C16:0) + Hepta-methyl triacontanoic acid (C30:0, plus 7 methyl branches) + 2 Octa-methyl tetracontatricosanoic acid (C34:0, 8 methyl-branched carbons) + Trehalose 2 sulfate ⇌ 4 H2O + Sulfonated tetra-acyl trehalose | cytosol | - | - | -
FASm220 | Arachidic acid + 3 H+ + (S)-Methylmalonyl-CoA + 2 NADPH ⇌ CO2 + CoA + H2O + Methyl behenic acid + 2 NADP+ | cytosol | - | - | -
FASm240 | 3 H+ + Methyl behenic acid + (S)-Methylmalonyl-CoA + 2 NADPH ⇌ CO2 + CoA + Dimethyl lignoceric acid + H2O + 2 NADP+ | cytosol | - | - | -
FASm260 | Dimethyl lignoceric acid + 3 H+ + (S)-Methylmalonyl-CoA + 2 NADPH ⇌ CO2 + CoA + H2O + 2 NADP+ + Tri-methyl hexacosanoate | cytosol | - | - | -
FASm280 | 3 H+ + (S)-Methylmalonyl-CoA + 2 NADPH + Tri-methyl hexacosanoate ⇌ CO2 + CoA + H2O + 2 NADP+ + Tetra-methyl octacosanoate | cytosol | - | - | -
PDIMAS | 2 H+ + Phthiocerol A + 2 Tetra-methyl octacosanoate ⇌ 2 H2O + Phthiocerol dimycocerosate A (Mtb) | cytosol | - | - | -
PPDIMAS | 2 H+ + Phenolphtiocerol + 2 Tetra-methyl octacosanoate ⇌ 2 H2O + Phenol phthiocerol dimycocerosate (Mtb) | cytosol | - | - | -
FASm2602 | 3 H+ + (S)-Methylmalonyl-CoA + 2 NADPH + Tri-methyl lignoceric acid ⇌ CO2 + CoA + H2O + 2 NADP+ + Tetra-methyl hexacosanoate | cytosol | - | - | -
FASm2802 | 3 H+ + (S)-Methylmalonyl-CoA + 2 NADPH + Tetra-methyl hexacosanoate ⇌ CO2 + CoA + H2O + 2 NADP+ + Penta-methyl octacosanoate | cytosol | - | - | -
FASm300 | 3 H+ + (S)-Methylmalonyl-CoA + 2 NADPH + Penta-methyl octacosanoate ⇌ CO2 + CoA + H2O + Hexa-methyl triacontanoic acid (C30:0, plus 6 methyl branches) + 2 NADP+ | cytosol | - | - | -
FASm320 | 3 H+ + Hexa-methyl triacontanoic acid (C30:0, plus 6 methyl branches) + (S)-Methylmalonyl-CoA + 2 NADPH ⇌ CO2 + CoA + H2O + Hepta-methyl dotriacontanoic acid (7 methyl branches) + 2 NADP+ | cytosol | - | - | -
FASm340 | 3 H+ + Hepta-methyl dotriacontanoic acid (7 methyl branches) + (S)-Methylmalonyl-CoA + 2 NADPH ⇌ CO2 + CoA + H2O + 2 NADP+ + Octa-methyl tetracontatricosanoic acid (C34:0, 8 methyl-branched carbons) | cytosol | - | - | -
FAH4 | H+ + NADPH + O2 + Octa-methyl tetracontatricosanoic acid (C34:0, 8 methyl-branched carbons) ⇌ H2O + 10 hydroxy octa-methyl tetracontatricosanoic acid (C34:0, 8 methyl-branched carbons, 1 hydroxylated carbon) + NADP+ | cytosol | - | - | -
GGLUCT2 | 5 L Glutamyl L alanine C8H13N2O5 ⇌ 5-Oxoproline + L-Alanine | cytosol | - | - | -
GMT1 | (E,E,E,E,E,E,E,Z,Z) decaprenyl phosphate + GDP-D-mannose ⇌ (E,E,E,E,E,E,E,Z,Z) decaprenyl mannose phosphate + GDP | cytosol | - | - | -
GMT2 | 3 GDP-D-mannose + Hexa arabinofuranoside ⇌ 3 GDP + 3 H+ + Mannose capped hexa arabinofuranoside | cytosol | - | - | -
ARABF | 12 D Arabinose + 8 Mannose capped hexa arabinofuranoside + 12 Tetra-arabinofuranoside ⇌ Arabinan complex (Mtb) + 32 H2O | cytosol | - | - | -
AFE | Arabinofuranose-galactofuranosyl(30)-rhamanosyl-N-acetylglucosamyl-undecaprenyl diphosphate (M tb) + Arabinan complex (Mtb) ⇌ Arabinan-arabinofuranose-galactofuranosyl(30)-rhamanosyl-N-acetylglucosamyl-undecaprenyl diphosphate (M tb) + H2O | cytosol | - | - | -
PGLS | 4 S-Adenosyl-L-methionine + Fucose rhamnose rhamnose phenol phthiocerol dimycocerosate (Mtb) ⇌ 4 S-Adenosyl-L-homocysteine + 4 H+ + Phenolic glycolipid (Mtb) | cytosol | - | - | -
PHTHS | S-Adenosyl-L-methionine + NADPH + Phthiodolone ⇌ S-Adenosyl-L-homocysteine + NADP+ + Phthiocerol A | cytosol | - | - | -
PHTHS2 | S-Adenosyl-L-methionine + NADPH + Phenolic phthiodiolone ⇌ S-Adenosyl-L-homocysteine + NADP+ + Phenolphtiocerol | cytosol | - | - | -
Phosphatidylglycerol phosphate phosphatase (C16:0, C19:0) | H2O + Phosphatidylglycerophosphate (hexadecanoyl, tuberculostearoyl, C16:0, C19:0) ⇌ Phosphatidylglycerol (hexadecanoyl, methylstearoyl) + Phosphate | cytosol | - | - | -
PGPP190 | H2O + Phosphatidylglycerophosphate (dituberculostearoyl, C19:0) ⇌ Phosphatidylglycerol (dimethylstearoyl, C19:0) + Phosphate | cytosol | - | - | -
SALCS | Chorismate ⇌ Pyruvate + Salicylate | cytosol | - | - | -
MCBTS | ATP + (R)-3-Hydroxybutanoate + H+ + 2 L-Lysine + 2 O2 + Octadecenoyl-CoA (n-C18:1CoA) + Salicylate + L-Threonine ⇌ ADP + CO2 + CoA + 5 H2O + Mycobactin S + Phosphate | cytosol | - | - | -
MCBTS2 | ATP + (R)-3-Hydroxybutanoate + H+ + 2 L-Lysine + 2 O2 + Octadecenoyl-CoA (n-C18:1CoA) + Salicylate + L-Serine ⇌ ADP + CO2 + CoA + 5 H2O + Mycobactin T + Phosphate | cytosol | - | - | -
MCBTS3 | ATP + (R)-3-Hydroxybutanoate + 2 L-Lysine + 2 NADP+ + 3.5 O2 + Octanoyl-CoA (n-C8:0CoA) + Salicylate + L-Serine ⇌ ADP + Carboxymycobactin T (R=8 carbon, final carbon is carboxyl group) + CO2 + CoA + 5 H2O + 2 H+ + 2 NADPH + Phosphate | cytosol | - | - | -
Trehalose sulfotransferase | 3'-Phosphoadenylyl sulfate + Trehalose ⇌ H+ + Adenosine 3',5'-bisphosphate + Trehalose 2 sulfate | cytosol | 2.8.2.37 | - | -
TRIATS | 3 H+ + 2 Octadecanoate (n-C18:0) + Tri-methyl lignoceric acid + Trehalose ⇌ 3 H2O + Tri-acyl trehalose | cytosol | - | - | -
UDP-MurNAc Hydroxylase | H+ + NADPH + O2 + UDP-N-acetylmuramate ⇌ H2O + NADP+ + UDP-N-glycolylmuramate | cytosol | - | - | -
AACPS11 | 4-Hydroxybenzoate + Acyl carrier protein + ATP ⇌ 4-hydroxybenzoyl ACP + AMP + Diphosphate | cytosol | - | - | -
FASPHDCA | 4-hydroxybenzoyl ACP + 24 H+ + 8 Malonyl-[acyl-carrier protein] + 16 NADPH ⇌ 8 Acyl carrier protein + 8 CO2 + 8 H2O + 16 NADP+ + Phenol palmitic acid ACP | cytosol | - | - | -
ARACHTA | Acyl carrier protein + Arachidyl coenzyme A ⇌ Eicosanoyl-ACP (n-C20:0) + CoA | cytosol | - | - | -
PREPTHS | Eicosanoyl-ACP (n-C20:0) + 14 H+ + 2 Malonyl CoA + 2 (S)-Methylmalonyl-CoA + 10 NADPH ⇌ 2 CO2 + 4 CoA + 5 H2O + 10 NADP+ + Phthiocerol precursor bound ACP | cytosol | - | - | -
PREPHACPH | H2O + Phthiocerol precursor bound ACP ⇌ Acyl carrier protein + H+ + Phthiocerol precursor | cytosol | - | - | -
PREPPACPH | H2O + Phenolic phthiocerol precursor bound ACP ⇌ Acyl carrier protein + H+ + Phenolic phthiocerol precursor | cytosol | - | - | -
PREPTTA | Acyl carrier protein + Phthiocerol precursor bound coenzyme A ⇌ CoA + Phthiocerol precursor bound ACP | cytosol | - | - | -
PHTHDLS2 | H+ + Phenolic phthiocerol precursor ⇌ CO2 + Phenolic phthiodiolone | cytosol | - | - | -
FACOALPREPH | ATP + CoA + Phthiocerol precursor ⇌ AMP + Diphosphate + Phthiocerol precursor bound coenzyme A | cytosol | - | - | -
PHTHDLS | H+ + Phthiocerol precursor ⇌ CO2 + Phthiodolone | cytosol | - | - | -
PREPTHS2 | 14 H+ + 2 Malonyl CoA + 2 (S)-Methylmalonyl-CoA + 10 NADPH + Phenol palmitic acid ACP ⇌ 2 CO2 + 4 CoA + 5 H2O + 10 NADP+ + Phenolic phthiocerol precursor bound ACP | cytosol | - | - | -

Subsystem: Membrane Metabolism